Nucleotide Salvage Pathways in Lactococcus lactis
Subsystem of lactis_Resveratrol (AndrasHartmann/OptPipe), a genome-scale metabolic model of Lactococcus lactis. It holds 27 reactions and 9 genes.

1. Deoxyadenosine deaminase, EC 3.5.4.4
   Deoxyadenosine + H2O + H → Deoxyinosine + Ammonium  (cytoplasm)
   Genes: llmg_0299

2. purine nucleoside phosphorylase Deoxyinosine, EC 2.4.2.1, 2.4.2.4
   Deoxyinosine + Phosphate ⇌ 2 Deoxy D ribose 1 phosphate + Hypoxanthine  (cytoplasm)
   Genes: llmg_1599

3. purine nucleoside phosphatase deoxyuridine, EC 2.4.2.1, 2.4.2.2, 2.4.2.3
   Deoxyuridine + Phosphate ⇌ 2 Deoxy D ribose 1 phosphate + Uracil  (cytoplasm)
   Genes: llmg_1720

4. purine nucleoside phosphorylase Deoxyadenosine, EC 2.4.2.1
   Deoxyadenosine + Phosphate ⇌ 2 Deoxy D ribose 1 phosphate + Adenine  (cytoplasm)
   Genes: llmg_1599

5. purine nucleoside phosphorylase Deoxyguanosine, EC 2.4.2.1, 2.4.2.4
   Deoxyguanosine + Phosphate ⇌ 2 Deoxy D ribose 1 phosphate + Guanine  (cytoplasm)
   Genes: llmg_1599

6. purine nucleoside phosphorylase Guanosine, EC 2.4.2.1, 2.4.2.15
   Guanosine + Phosphate ⇌ Guanine + alpha D Ribose 1 phosphate  (cytoplasm)
   Genes: llmg_1599

7. purine nucleoside phosphorylase Adenosine, EC 2.4.2.1
   Adenosine + Phosphate ⇌ Adenine + alpha D Ribose 1 phosphate  (cytoplasm)
   Genes: llmg_1599

8. purine nucleoside phosphorylase Inosine, EC 2.4.2.1, 2.4.2.15
   Inosine + Phosphate ⇌ Hypoxanthine + alpha D Ribose 1 phosphate  (cytoplasm)
   Genes: llmg_1599

9. purine nucleoside phosphorylase Xanthosine, EC 2.4.2.-, 2.4.2.1
   Phosphate + Xanthosine ⇌ alpha D Ribose 1 phosphate + Xanthine  (cytoplasm)
   Genes: llmg_1599

10. deoxyuridine kinase ATPDeoxyuridine, EC 2.7.1.145, 2.7.1.21
   ATP + Deoxyuridine → ADP + dUMP + H  (cytoplasm)
   Genes: llmg_0555

11. nucleoside diphosphate kinase ATPGDP, EC 2.7.4.6
   ATP + GDP ⇌ ADP + GTP  (cytoplasm)
   Genes: llmg_1119

12. nucleoside diphosphate kinase ATPUDP, EC 2.7.4.6
   ATP + UDP ⇌ ADP + UTP  (cytoplasm)

13. ribonucleoside triphosphate reductase UTP, EC 1.17.4.2
   Reduced_thioredoxin + UTP → dUTP + H2O + Oxidized_thioredoxin  (cytoplasm)
   Genes: llmg_1542 or llmg_0281

14. nucleoside diphosphate kinase ATPdUDP, EC 2.7.4.6
   ATP + dUDP ⇌ ADP + dUTP  (cytoplasm)

15. nucleoside diphosphate kinase ATPCDP, EC 2.7.4.6
   ATP + CDP ⇌ ADP + CTP  (cytoplasm)
   Genes: llmg_1119

16. ribonucleoside triphosphate reductase CTP, EC 1.17.4.2
   CTP + Reduced_thioredoxin → dCTP + H2O + Oxidized_thioredoxin  (cytoplasm)
   Genes: llmg_1542 or llmg_0281

17. nucleoside diphosphate kinase ATPdCDP, EC 2.7.4.6
   ATP + dCDP ⇌ ADP + dCTP  (cytoplasm)

18. nucleoside diphosphate kinase ATPdTDP, EC 2.7.4.6
   ATP + dTDP ⇌ ADP + dTTP  (cytoplasm)

19. ribonucleoside diphosphate reductase ADP, EC 1.17.4.1
   ADP + Reduced_thioredoxin → dADP + H2O + Oxidized_thioredoxin  (cytoplasm)
   Genes: llmg_1543 and llmg_1544

20. nucleoside diphosphate kinase ATPdADP, EC 2.7.4.6
   ATP + dADP ⇌ ADP + dATP  (cytoplasm)

21. ribonucleoside diphosphate reductase GDP, EC 1.17.4.1
   GDP + Reduced_thioredoxin → dGDP + H2O + Oxidized_thioredoxin  (cytoplasm)
   Genes: llmg_1543 and llmg_1544

22. nucleoside diphosphate kinase ATPdGDP, EC 2.7.4.6
   ATP + dGDP ⇌ ADP + dGTP  (cytoplasm)

23. ribonucleoside diphosphate reductase CDP, EC 1.17.4.1
   CDP + Reduced_thioredoxin → dCDP + H2O + Oxidized_thioredoxin  (cytoplasm)
   Genes: llmg_1543 and llmg_1544

24. ribonucleoside diphosphate reductase UDP, EC 1.17.4.1
   Reduced_thioredoxin + UDP → dUDP + H2O + Oxidized_thioredoxin  (cytoplasm)
   Genes: llmg_1543 and llmg_1544

25. ribonucleoside triphosphate reductase ATP, EC 1.17.4.2
   ATP + Reduced_thioredoxin → dATP + H2O + Oxidized_thioredoxin  (cytoplasm)
   Genes: llmg_1542 or llmg_0281

26. ribonucleoside triphosphate reductase GTP, EC 1.17.4.2
   GTP + Reduced_thioredoxin → dGTP + H2O + Oxidized_thioredoxin  (cytoplasm)
   Genes: llmg_1542 or llmg_0281

27. thymidine kinase ATPthymidine, EC 2.7.1.145, 2.7.1.21
   ATP + Thymidine → ADP + dTMP + H  (cytoplasm)
   Genes: llmg_0555